Cardiolipin Biosynthesis CL(i-12:0/14:0/17:0/a-25:0) (SMP0230974)

Organism: Homo sapiens
Category: Metabolite Pathway / Metabolic

Description:
Cardiolipin (CL) is an important component of the inner mitochondrial membrane where it constitutes about 20% of the total lipid composition. It is essential for the optimal function of numerous enzymes that are involved in mitochondrial energy metabolism (Wikipedia). Cardiolipin biosynthesis occurs mainly in the mitochondria, but there also exists an alternative synthesis route for CDP-diacylglycerol that takes place in the endoplasmic reticulum. This second route may supplement this pathway. All membrane-localized enzymes are coloured dark green in the image. First, dihydroxyacetone phosphate (or glycerone phosphate) from glycolysis is used by the cytosolic enzyme glycerol-3-phosphate dehydrogenase [NAD(+)] to synthesize sn-glycerol 3-phosphate. Second, the mitochondrial outer membrane enzyme glycerol-3-phosphate acyltransferase esterifies an acyl-group to the sn-1 position of sn-glycerol 3-phosphate to form 1-acyl-sn-glycerol 3-phosphate (lysophosphatidic acid or LPA). Third, the enzyme 1-acyl-sn-glycerol-3-phosphate acyltransferase converts LPA into phosphatidic acid (PA or 1,2-diacyl-sn-glycerol 3-phosphate) by esterifying an acyl-group to the sn-2 position of the glycerol backbone. PA is then transferred to the inner mitochondrial membrane to continue cardiolipin synthesis. Fourth, magnesium-dependent phosphatidate cytidylyltransferase catalyzes the conversion of PA into CDP-diacylglycerol. Fifth, CDP-diacylglycerol--glycerol-3-phosphate 3-phosphatidyltransferase synthesizes phosphatidylglycerophosphate (PGP). Sixth, phosphatidylglycerophosphatase and protein-tyrosine phosphatase dephosphorylates PGP to form phosphatidylglycerol (PG). Last, cardiolipin synthase catalyzes the synthesis of cardiolipin by transferring a phosphatidyl group from a second CDP-diacylglycerol to PG. It requires a divalent metal cation cofactor.

Proteins:
Glycerol-3-phosphate dehydrogenase [NAD(+)], cytoplasmic (GPD1, P21695); 1-Acyl-sn-glycerol-3-phosphate acyltransferase epsilon (AGPAT5, Q9NUQ2); Phosphatidate cytidylyltransferase 2 (CDS2, O95674); CDP-diacylglycerol--glycerol-3-phosphate 3-phosphatidyltransferase, mitochondrial (PGS1, Q32NB8); Phosphatidylglycerophosphatase and protein-tyrosine phosphatase 1 (PTPMT1, Q8WUK0); Cardiolipin synthase (CRLS1, Q9UJA2); Glycerol-3-phosphate acyltransferase

Genes in the diagram:
GPAM

Metabolites:
Coenzyme A; Cytidine monophosphate; Cytidine triphosphate; Dihydroxyacetone phosphate; Glycerol 3-phosphate; Hydrogen Ion; Isododecanoyl-CoA; LysoPA(i-12:0/0:0); NAD; NADH; PG(16:0/16:0); Phosphate; Pyrophosphate; Tetradecanoyl-CoA ; Water

Reactions among these elements:
1. Dihydroxyacetone phosphate + NADH => Glycerol 3-phosphate + NAD; catalysed by Glycerol-3-phosphate dehydrogenase [NAD(+)], cytoplasmic (GPD1)
2. Isododecanoyl-CoA + Glycerol 3-phosphate => Coenzyme A + LysoPA(i-12:0/0:0); catalysed by Glycerol-3-phosphate acyltransferase (GPAM)

References:
PMID 16678169, PMID 21173190, PMID 22409430, PMID 16460752, PMID 24549054, PMID 7772607, PMID 14702039, PMID 17974005